A KEGG organism pathway
Organism: Acinetobacter sp. Ac-14 (Prokaryotes > Bacteria > other Gammaproteobacteria > Acinetobacter)
Derived from the reference map by orthology, which does not show that the pathway is active here.
Only part of this genome's gene assignments is listed here.

Interactions and regulation (reference wiring, genes placed by orthology):
* ptsP activates IOD65_08815 [fruA] by phosphorylation.
* pfkB is linked to beta-D-Fructose 1,6-bisphosphate (relation type not given).

Genes:
* pfkB (IOD65_08820): 1-phosphofructokinase [K00882; EC 2.7.1.56]
* IOD65_08815: PTS transporter subunit EIIC [K02770; EC 2.7.1.202]
* ptsP (IOD65_08825): multiphosphoryl transfer protein [K23993; EC 2.7.3.9, 2.7.1.202]

This pathway is Phosphotransferase system (PTS) - Acinetobacter sp. Ac-14.
KEGG pathway acic02060
Class: Environmental Information Processing > Membrane transport

The phosphoenolpyruvate (PEP)-dependent phosphotransferase system (PTS) is a major mechanism used by bacteria for uptake of carbohydrates, particularly hexoses, hexitols, and disaccharides, where the source of energy is from PEP. The PTS consists of two general components, enzyme I (EI) and histidine phosphocarrier protein (HPr), and of membrane-bound sugar specific permeases (enzymes II). Each enzyme II (EII) complex consists of one or two hydrophobic integral membrane domains (domains C and D) and two hydrophilic domains (domains A and B). EII complexes may exist as distinct proteins or as a single multidomain protein. The PTS catalyzes the uptake of carbohydrates and their conversion into their respective phosphoesters during transport. There are four successive phosphoryl transfers in the PTS. Initial autophosphorylation of EI, using PEP as a substrate, is followed by transfer of the phosphoryl group from EI to HPr. EIIA catalyzes the self-phosphoryl transfer from HPr after which the phosphoryl group is transferred to histidine or cysteine residues of EIIB. The sugar is transported through the membrane-bound EIIC and is phosphorylated by the appropriate sugar-specific EIIB.
